Exchange and demand reactions in an organism or community that the file does not name
Subsystem of 645463.57.PATRIC.KEGGprot.bhi (csbl/cdifficile_diet_interactions), a genome-scale metabolic model of an organism or community that the file does not name. It holds 48 reactions.

Boundary reactions, extracellular, both ways: HYXN; Sucrose; L-Phenylalanine; Nicotinamide; L-Glutamate; Na+; Fe2+; L-Methionine; Riboflavin; Mn2+; Pyridoxol; Cytosine; L-Histidine; Phosphate; BIOT; Mg; Nitrite; K+; L-Proline; L-Tryptophan; L-Leucine; L-Tyrosine; Trithionate; Co2+; Cl-; Folate; L-Lysine; Nitrate; PAN; Sulfite; Ca2+; L-Isoleucine; L-Valine; L-Arginine; H+; Menaquinol 8; H2O; D-mannose-6-phosphate; L-Alanine; L-Asparagine; L-Aspartate; L-Cysteine; L-Glutamine; Glycine; L-Serine; L-Threonine; D-Glucose.
Boundary reactions, cytosol, leaves the system: Biomass.